Methane metabolism - Hydrogenophaga sp. SL48
KEGG pathway hyx00680
Organism: Hydrogenophaga sp. SL48 (Prokaryotes > Bacteria > Betaproteobacteria > Hydrogenophaga)
Derived from the reference map by orthology, which does not show that the pathway is active here.
Only part of this genome's gene assignments is listed here.
Class: Metabolism > Energy metabolism

Methane is metabolized principally by methanotrophs and methanogens in the global carbon cycle. Methanotrophs consume methane as the only source of carbon, while methanogens produce methane as a metabolic byproduct. Methylotrophs, which are microorganisms that can obtain energy for growth by oxidizing one-carbon compounds, such as methanol and methane, are situated between methanotrophs and methanogens. Methanogens can obtain energy for growth by converting a limited number of substrates to methane under anaerobic conditions. Three types of methanogenic pathways are known: CO2 to methane, methanol to methane, and acetate to methane. Methanogens use 2-mercaptoethanesulfonate (CoM; coenzyme M) as the terminal methyl carrier in methanogenesis and have four enzymes for CoM biosynthesis. Coenzyme B-Coenzyme M heterodisulfide reductase (Hdr), requiring for the final reaction steps of methanogenic pathway, is divided into two types: cytoplasmic HdrABC in most methanogens and membrane-bound HdrED in Methanosarcina species. In methanotrophs and methyltrophs methane is oxidized to form formaldehyde, which is at the diverging point for further oxidation to CO2 for energy source and assimilation for biosynthesis. There are three pathways that convert formaldehyde to C2 or C3 compounds: serine pathway, ribulose monophosphate pathway, and xylulose monophosphate pathway. The first two pathways are found in prokaryotes and the third is found in yeast. As a special case of methylotrophs, various amines can be used as carbon sources in trimethylamine metabolism.

Reactions:
* 3-Phosphonooxypyruvate => O-Phospho-L-serine. O-Phospho-L-serine + 2-Oxoglutarate <=> 3-Phosphonooxypyruvate + L-Glutamate (R04173, EC 2.6.1.52). Catalysed by phosphoserine aminotransferase: serC (IM738_04245).
* 2-Phospho-D-glycerate <=> 3-Phospho-D-glycerate (R01518, EC 5.4.2.11). Catalysed by 2,3-bisphosphoglycerate-dependent phosphoglycerate mutase: gpmA (IM738_16945).
